Path2Models BMID000000141539: Starch and sucrose metabolism
Organism: Desulfurococcus kamchatkensis (strain 1221n / DSM 18924)
11 reactions and 9 genes.
The model assigns no subsystems; reactions are grouped by the KEGG pathway of their KEGG reaction, so a group may be only a fragment of its pathway. Arrows are two-way because the pipeline did not curate directions.

1. alpha-D-Glucose 6-phosphate ketol-isomerase, EC 5.3.1.9
   beta-D-fructofuranose 6-phosphate(2-) <-> alpha-D-glucose 6-phosphate(2-)  (intracellular)
   Genes: DKAM_RS04815 [DKAM_1010]

2. alpha-D-Glucose 1-phosphate 1,6-phosphomutase, EC 5.4.2.10, 5.4.2.2, 5.4.2.5, 5.4.2.6, 5.4.2.8
   alpha-D-glucose 6-phosphate(2-) <-> alpha-D-glucose 1-phosphate(2-)  (intracellular)
   Genes: glmM [DKAM_0012] or MetaCyc_GHYH_114_MONOMER

3. 1,4-alpha-D-Glucan:orthophosphate alpha-D-glucosyltransferase, EC 2.4.1.1
   linear maltodextrin + alpha-D-glucose 1-phosphate(2-) <-> starch + phosphate  (intracellular)
   Genes: DKAM_RS00900 [DKAM_0187]

4. 1,4-alpha-D-Glucan glucanohydrolase, EC 3.2.1.1
   starch <-> starch + H2O  (intracellular)
   Genes: DKAM_RS01650 [DKAM_0350]

5. ATP:alpha-D-glucose 6-phosphotransferase, EC 2.7.1.1, 2.7.1.2
   H(+) + alpha-D-glucose 6-phosphate(2-) + ADP <-> ATP + alpha-D-glucose  (intracellular)
   Genes: DKAM_RS02610 [DKAM_0546]

6. D-Glucoside glucohydrolase, EC 3.2.1.21
   H2O + D-glucoside <-> a primary alcohol + alpha-D-glucose  (intracellular)
   Genes: DKAM_RS01210 [DKAM_0253]

7. alpha-D-Glucose 6-phosphate phosphohydrolase, EC 3.1.3.9
   H2O + alpha-D-glucose 6-phosphate(2-) <-> phosphate + alpha-D-glucose  (intracellular)
   Genes: DKAM_RS02610 [DKAM_0546]

8. 1,4-beta-D-Glucan glucohydrolase, EC 3.2.1.21
   H2O + Cellulose <-> beta-D-glucose + Cellulose  (intracellular)
   Genes: DKAM_RS01210 [DKAM_0253]

9. cellobiose glucohydrolase, EC 3.2.1.21
   H2O + cellobiose <-> 2 beta-D-glucose  (intracellular)
   Genes: DKAM_RS01210 [DKAM_0253]

10. 1,4-(1,3;1,4)-beta-D-Glucan 4-glucanohydrolase, EC 3.2.1.4, 3.2.1.91
   H2O + Cellulose <-> cellobiose + Cellulose  (intracellular)
   Genes: DKAM_RS02800 [DKAM_0589]

11. ADP-glucose:1,4-alpha-D-glucan 4-alpha-D-glucosyltransferase, EC 2.4.1.21
   linear maltodextrin + ADP <-> ADP-D-glucose + linear maltodextrin  (intracellular)
   Genes: DKAM_RS01660 [DKAM_0352]

Genes: DKAM_RS04815, glmM, MetaCyc_GHYH_114_MONOMER, DKAM_RS02610, DKAM_RS01210, DKAM_RS02800, DKAM_RS01650, DKAM_RS00900, DKAM_RS01660